525284.18 (emmamglass/bacterialvaginosis_interactions): Propanoate metabolism
Organism: Gardnerella vaginalis ATCC 14019
5 reactions and 6 genes.
The model file names no subsystems; reactions are grouped by the subsystem or pathway that their identifiers have in BiGG, VMH, KEGG or MetaCyc, so a group may be only a fragment of its pathway.
The model names genes by KEGG entries, such as gvg:HMPREF0421_20527. These are probably homologs, not this organism's own genes.

1. 2-Hydroxybutyrate:NAD+ oxidoreductase, EC 1.1.1.27
   2-Hydroxybutyrate + NAD <-> 2-Oxobutyrate + NADH + H+  (cytosol)
   Genes: gvg:HMPREF0421_20527 or gvg:HMPREF0421_20719

2. 2-Oxobutanoate formate lyase, EC 2.3.1.-, 2.3.1.54
   CoA + 2-Oxobutyrate <-> Propionyl-CoA + Formate  (cytosol)
   Genes: gvg:HMPREF0421_20633

3. PTAALT-RXN, EC 2.3.1.-, 2.3.1.222, 2.3.1.8
   Phosphate + Propionyl-CoA <-> CoA + Propionyl phosphate  (cytosol)
   Genes: gvg:HMPREF0421_20575

4. ATP:propanoate phosphotransferase, EC 2.7.2.1, 2.7.2.15
   Propionate + ATP <-> Propionyl phosphate + ADP  (cytosol)
   Genes: gvg:HMPREF0421_20574

5. Propane-1,2-diol:NAD+ oxidoreductase, EC 1.1.1.77
   1,2-Propanediol + NAD <-> L-Lactaldehyde + NADH + H+  (cytosol)
   Genes: gvh:HMPREF9231_0868